# Cardiolipin Biosynthesis CL(18:0/22:5(4Z,7Z,10Z,13Z,16Z)/20:3(11Z,14Z,17Z)/20:3(11Z,14Z,17Z)) (SMP0213417)

Organism: Homo sapiens
Category: Metabolite Pathway / Metabolic

## Description
Cardiolipin (CL) is an important component of the inner mitochondrial membrane where it constitutes about 20% of the total lipid composition. It is essential for the optimal function of numerous enzymes that are involved in mitochondrial energy metabolism (Wikipedia). Cardiolipin biosynthesis occurs mainly in the mitochondria, but there also exists an alternative synthesis route for CDP-diacylglycerol that takes place in the endoplasmic reticulum. This second route may supplement this pathway. All membrane-localized enzymes are coloured dark green in the image. First, dihydroxyacetone phosphate (or glycerone phosphate) from glycolysis is used by the cytosolic enzyme glycerol-3-phosphate dehydrogenase [NAD(+)] to synthesize sn-glycerol 3-phosphate. Second, the mitochondrial outer membrane enzyme glycerol-3-phosphate acyltransferase esterifies an acyl-group to the sn-1 position of sn-glycerol 3-phosphate to form 1-acyl-sn-glycerol 3-phosphate (lysophosphatidic acid or LPA). Third, the enzyme 1-acyl-sn-glycerol-3-phosphate acyltransferase converts LPA into phosphatidic acid (PA or 1,2-diacyl-sn-glycerol 3-phosphate) by esterifying an acyl-group to the sn-2 position of the glycerol backbone. PA is then transferred to the inner mitochondrial membrane to continue cardiolipin synthesis. Fourth, magnesium-dependent phosphatidate cytidylyltransferase catalyzes the conversion of PA into CDP-diacylglycerol. Fifth, CDP-diacylglycerol--glycerol-3-phosphate 3-phosphatidyltransferase synthesizes phosphatidylglycerophosphate (PGP). Sixth, phosphatidylglycerophosphatase and protein-tyrosine phosphatase dephosphorylates PGP to form phosphatidylglycerol (PG). Last, cardiolipin synthase catalyzes the synthesis of cardiolipin by transferring a phosphatidyl group from a second CDP-diacylglycerol to PG. It requires a divalent metal cation cofactor.

## Reactions among these elements
1. Dihydroxyacetone phosphate + NADH => Glycerol 3-phosphate + NAD; catalyst: Glycerol-3-phosphate dehydrogenase [NAD(+)], cytoplasmic (GPD1)
2. LysoPA(18:0/0:0) + Osbondoyl-CoA => PA(18:0/22:5(4Z,7Z,10Z,13Z,16Z)) + Coenzyme A; catalyst: 1-Acyl-sn-glycerol-3-phosphate acyltransferase epsilon (AGPAT5)
3. Cytidine triphosphate + PA(18:0/22:5(4Z,7Z,10Z,13Z,16Z)) => Pyrophosphate + CDP-DG(18:0/22:5(4Z,7Z,10Z,13Z,16Z)); catalyst: Phosphatidate cytidylyltransferase 2 (CDS2)
4. CDP-DG(18:0/22:5(4Z,7Z,10Z,13Z,16Z)) + Glycerol 3-phosphate => PGP(18:0/22:5(4Z,7Z,10Z,13Z,16Z)) + Cytidine monophosphate; catalyst: CDP-diacylglycerol--glycerol-3-phosphate 3-phosphatidyltransferase, mitochondrial (PGS1)

## Proteins
Glycerol-3-phosphate dehydrogenase [NAD(+)], cytoplasmic (GPD1, P21695); 1-Acyl-sn-glycerol-3-phosphate acyltransferase epsilon (AGPAT5, Q9NUQ2); Phosphatidate cytidylyltransferase 2 (CDS2, O95674); CDP-diacylglycerol--glycerol-3-phosphate 3-phosphatidyltransferase, mitochondrial (PGS1, Q32NB8); Phosphatidylglycerophosphatase and protein-tyrosine phosphatase 1 (PTPMT1, Q8WUK0); Cardiolipin synthase (CRLS1, Q9UJA2); Glycerol-3-phosphate acyltransferase

## Genes in the diagram
GPAM

## Metabolites
CDP-DG(18:0/22:5(4Z,7Z,10Z,13Z,16Z)); Coenzyme A; Cytidine monophosphate; Cytidine triphosphate; Dihydroxyacetone phosphate; Glycerol 3-phosphate; Heptadecanoyl-CoA; Hydrogen Ion; LysoPA(18:0/0:0); NAD; NADH; Osbondoyl-CoA; PA(18:0/22:5(4Z,7Z,10Z,13Z,16Z)); PG(16:0/16:0); PGP(18:0/22:5(4Z,7Z,10Z,13Z,16Z)); Phosphate; Pyrophosphate; Water

## References
PMID 16678169, PMID 21173190, PMID 22409430, PMID 16460752, PMID 24549054, PMID 7772607, PMID 14702039, PMID 17974005